One subsystem of AGORA2 Staphylococcus aureus M1119, a genome-scale metabolic model of Staphylococcus aureus M1119, version 2.01: 8 reactions and 8 genes.

1. L-alanine dehydrogenase, EC 1.4.1.1
   L-alanine + H2O + NAD+ => H+ + NADH + Ammonium + Pyruvate  (cytosol)
   Genes: 1158470.3.1892.peg or 1158470.3.2223.peg

2. Alanine Racemase, EC 5.1.1.1
   L-alanine <=> D-alanine  (cytosol)
   Genes: 1158470.3.2568.peg
   Rhea 20252; KEGG R00401; MetaNetX MNXR95693

3. D-alanine--D-alanine ligase (EC 6.3.2.4)
   2 D-alanine + ATP => ADP + D-Alanyl-D-alanine + H+ + phosphate  (cytosol)
   MetaNetX MNXR614

4. Argininosuccinate Lyase, EC 4.3.2.1
   N(omega)-(L-Arginino)succinate <=> L-arginine + Fumarate  (cytosol)
   Genes: 1158470.3.1408_26.peg or 1158470.3.2419_25.peg
   Rhea 24023; KEGG R01086; MetaNetX MNXR95948

5. Argininosuccinate Synthase, EC 6.3.4.5
   L-aspartate + ATP + L-citrulline => AMP + N(omega)-(L-Arginino)succinate + H+ + Diphosphate  (cytosol)
   Genes: 1158470.3.1409_23.peg
   Rhea 10935; KEGG R01954; MetaNetX MNXR95949

6. Asparagine Synthase (Glutamine-Hydrolysing), EC 6.3.5.4
   L-aspartate + ATP + L-glutamine + H2O => AMP + L-asparagine + L-glutamate + H+ + Diphosphate  (cytosol)
   Rhea 12231; KEGG R00578; MetaNetX MNXR96059

7. L-Asparagine Amidohydrolase / Cyanoamino Acid Metabolism / Nitrogen Metabolism Ec:3.5.1.1 Ec:3.5.1.38
   L-asparagine + H2O => L-aspartate + Ammonium  (cytosol)
   Genes: 1158470.3.1930_15.peg
   MetaNetX MNXR81754

8. Aspartate Transaminase, EC 2.6.1.1
   2-Oxoglutarate + L-aspartate <=> L-glutamate + Oxaloacetate  (cytosol)
   Genes: 1158470.3.2461.peg
   Rhea 21827; KEGG R00355; MetaNetX MNXR96079

Subsystem: Alanine and aspartate metabolism